L-phenylalanine biosynthesis III (cytosolic, plants) in Isoalcanivorax pacificus
Subsystem of Alcanivorax-pacificus (paromita98/RECONSTRUCTION-OF-GENOME-SCALE-METABOLIC-MODEL), a genome-scale metabolic model of Isoalcanivorax pacificus. It holds 6 reactions and 4 genes.

1. L-arogenate hydro-lyase (decarboxylating; L-phenylalanine-forming), EC 4.2.1.51
   H+ + Pretyrosine → H2O + CO2 + L-Phenylalanine  (cytosol)
   KEGG R00691; MetaNetX MNXR95958

2. L-Phenylalanine:2-oxoglutarate aminotransferase, EC 2.6.1.1, 2.6.1.57, 2.6.1.27
   2-Oxoglutarate + L-Phenylalanine ⇌ L-Glutamate + Phenylpyruvate  (cytosol)
   Genes: NZ_CP004387_1_2312459_2313628 or NZ_CP004387_1_766804_765707
   MetaNetX MNXR102631

3. L-Tyrosine:2-oxoglutarate aminotransferase, EC 2.6.1.1
   2-Oxoglutarate + L-Tyrosine ⇌ L-Glutamate + p-hydroxyphenylpyruvate  (cytosol)
   Genes: NZ_CP004387_1_2312450_2313616 or NZ_CP004387_1_766804_765707 or NZ_CP004387_1_892379_893545
   KEGG R00734; MetaNetX MNXR105000

4. 2-keto-4-methylthiobutyrate transamination, EC 2.6.1.57
   L-Glutamate + 4-methylthio 2-oxobutyrate ⇌ 2-Oxoglutarate + L-Methionine  (cytosol)
   Genes: NZ_CP004387_1_892379_893545
   KEGG R07396; MetaNetX MNXR95923

5. L-arogenate:2-oxoglutarate aminotransferase, EC 2.6.1.78
   Oxaloacetate + Pretyrosine ⇌ L-Aspartate + Prephenate  (cytosol)
   Genes: NZ_CP004387_1_2312459_2313628
   KEGG R01731; MetaNetX MNXR107146

6. prephenate hydro-lyase (decarboxylating; phenylpyruvate-forming), EC 4.2.1.51
   H+ + Prephenate → H2O + CO2 + Phenylpyruvate  (cytosol)
   MetaNetX MNXR103123